A KEGG organism pathway
Organism: Polymorphum gilvum (Prokaryotes > Bacteria > Alphaproteobacteria > Polymorphum) (part 2 of 3)
Genes are placed on KEGG's reference pathway by orthology. The organism may not use every step.

[Reaction sequence 15 (genes listed for only part of it)]
Step 3: 5-Carboxymethyl-2-hydroxymuconate <=> 5-Carboxy-2-oxohept-3-enedioate (R04379, EC 5.3.3.10). Catalysed by 5-carboxymethyl-2-hydroxymuconate isomerase: SL003B_1980.
Step 4: 5-Carboxy-2-oxohept-3-enedioate <=> 2-Hydroxyhepta-2,4-dienedioate. Reaction R04380. No gene is listed for this step.
Step 5: 2-Hydroxyhepta-2,4-dienedioate <=> 2-Oxohept-3-enedioate. Reaction R04134. No gene is listed for this step.

[Reaction sequence 16 (genes listed for only part of it)]
Step 1: S,S-Dimethyl-beta-propiothetin <=> 3-(Methylthio)propanoate. Reaction R10333. No gene is listed for this step.
Step 2: 3-(Methylthio)propanoate <=> 3-(Methylthio)propanoyl-CoA. ATP + 3-(Methylthio)propanoate + CoA <=> AMP + Diphosphate + 3-(Methylthio)propanoyl-CoA (R10820, EC 6.2.1.44). Catalysed by 3-(methylthio)propionyl---CoA ligase: SL003B_0537, SL003B_0887, SL003B_3285.
Step 3: 3-(Methylthio)propanoyl-CoA <=> 3-(Methylthio)acryloyl-CoA. 3-(Methylthio)propanoyl-CoA + Acceptor <=> 3-(Methylthio)acryloyl-CoA + Reduced acceptor (R11130, EC 1.3.99.41). Catalysed by 3-(methylsulfanyl)propanoyl-CoA dehydrogenase: SL003B_3241, SL003B_3293.
Step 4: 3-(Methylthio)acryloyl-CoA <=> Methanethiol + Acetaldehyde. 3-(Methylthio)acryloyl-CoA + 2 H2O <=> Acetaldehyde + Methanethiol + CoA + CO2 (R10936, EC 4.2.1.155). Catalysed by (methylthio)acryloyl-CoA hydratase: fad (SL003B_2869).

[Reaction sequence 17 (genes listed for only part of it)]
Step 1: Catechol <=> cis,cis-Muconate. Catechol + Oxygen <=> cis,cis-Muconate (R00817, EC 1.13.11.1). Catalysed by catechol 1,2-dioxygenase: SL003B_3188.
Step 2: cis,cis-Muconate <=> (S)-5-Oxo-2,5-dihydrofuran-2-acetate. Reaction R06989. No gene is listed for this step.
Step 3: (S)-5-Oxo-2,5-dihydrofuran-2-acetate <=> 2-Oxo-2,3-dihydrofuran-5-acetate. Reaction R06990. No gene is listed for this step.
Step 4: 2-Oxo-2,3-dihydrofuran-5-acetate <=> 3-Oxoadipate. 2-Oxo-2,3-dihydrofuran-5-acetate + H2O <=> 3-Oxoadipate (R02991, EC 3.1.1.24). Catalysed by 3-oxoadipate enol-lactonase: SL003B_2714.

[Reaction sequence 18 (genes listed for only part of it)]
Step 1: Ectoine <=> N(alpha)-Acetyl-L-2,4-diaminobutyrate. Ectoine + H2O <=> N(alpha)-Acetyl-L-2,4-diaminobutyrate (R09800, EC 3.5.4.44). Catalysed by ectoine hydrolase: SL003B_2647.
Step 2: N(alpha)-Acetyl-L-2,4-diaminobutyrate <=> L-2,4-Diaminobutanoate. Reaction R09801. No gene is listed for this step.
Step 3: L-2,4-Diaminobutanoate <=> L-Aspartate 4-semialdehyde. L-Glutamate + L-Aspartate 4-semialdehyde <=> 2-Oxoglutarate + L-2,4-Diaminobutanoate (R06977, EC 2.6.1.76). Catalysed by L-2,4-diaminobutyrate transaminase: SL003B_2646.
Step 4: L-Aspartate 4-semialdehyde <=> L-Aspartate. Reaction R09805. No gene is listed for this step.

[Further reactions]
Succinate semialdehyde <=> 4-Hydroxybutanoic acid. 4-Hydroxybutanoic acid + NADP+ <=> Succinate semialdehyde + H+ + NADPH (R09281, EC 1.1.1.-). Catalysed by glyoxylate/succinic semialdehyde reductase: SL003B_2452.
Catechol <=> 2-Hydroxymuconate semialdehyde. Catechol + Oxygen <=> 2-Hydroxymuconate semialdehyde (R00816, EC 1.13.11.2). Catalysed by catechol 2,3-dioxygenase: SL003B_4080, SL003B_4107.
4-Hydroxy-2-oxopentanoate <=> Pyruvate + Acetaldehyde. Acetaldehyde + Pyruvate <=> 4-Hydroxy-2-oxopentanoate (R00750, EC 4.1.3.39). Catalysed by 4-hydroxy-2-oxovalerate/4-hydroxy-2-oxohexanoate aldolase: SL003B_p0059.
Acetaldehyde <=> Acetyl-CoA. Acetaldehyde + CoA + NAD+ <=> Acetyl-CoA + NADH + H+ (R00228, EC 1.2.1.10). Catalysed by acetaldehyde/propanal dehydrogenase: SL003B_p0057.
4-Methylcatechol <=> 2-Hydroxy-5-methyl-cis,cis-muconic semialdehyde. 4-Methylcatechol + Oxygen <=> 2-Hydroxy-5-methyl-cis,cis-muconic semialdehyde (R05295, EC 1.13.11.2). Catalysed by catechol 2,3-dioxygenase: SL003B_4080, SL003B_4107.
4-Hydroxy-2-oxohexanoic acid <=> Pyruvate + Propanal. Propanal + Pyruvate <=> 4-Hydroxy-2-oxohexanoic acid (R05298, EC 4.1.3.43). Catalysed by 4-hydroxy-2-oxovalerate/4-hydroxy-2-oxohexanoate aldolase: SL003B_p0059.
Propanal <=> Propanoyl-CoA. Propanal + NAD+ + CoA <=> Propanoyl-CoA + NADH + H+ (R09097, EC 1.2.1.87). Catalysed by acetaldehyde/propanal dehydrogenase: SL003B_p0057.
Oxaloacetate + Acetyl-CoA <=> Citrate. Citrate + CoA <=> Acetyl-CoA + H2O + Oxaloacetate (R00351, EC 2.3.3.1). Catalysed by citrate synthase: gltA (SL003B_2107), SL003B_2471.
Isocitrate <=> Oxalosuccinate. Isocitrate + NADP+ <=> Oxalosuccinate + NADPH + H+ (R01899, EC 1.1.1.42). Catalysed by isocitrate dehydrogenase: SL003B_1563, SL003B_1566.
Oxalosuccinate <=> 2-Oxoglutarate. Oxalosuccinate <=> 2-Oxoglutarate + CO2 (R00268, EC 1.1.1.42). Catalysed by isocitrate dehydrogenase: SL003B_1563, SL003B_1566.
2-Oxoglutarate <=> L-Glutamate. L-Glutamate + NADP+ + H2O <=> 2-Oxoglutarate + Ammonia + NADPH + H+ (R00248, EC 1.4.1.13, 1.4.1.3, 1.4.1.4). Catalysed by glutamate dehydrogenase (NAD(P)+): SL003B_1085; glutamate dehydrogenase (NADP+): SL003B_2272; glutamate synthase (NADPH) large chain: gltB (SL003B_0848); glutamate synthase (NADPH) small chain: SL003B_0847.
D-Lysine <=> 6-Amino-2-oxohexanoate (R13034). Catalysed by D-lysine oxidase: SL003B_1592.
trans-Cinnamate <=> cis-3-(3-Carboxyethenyl)-3,5-cyclohexadiene-1,2-diol. trans-Cinnamate + Oxygen + NADH + H+ <=> cis-3-(3-Carboxyethenyl)-3,5-cyclohexadiene-1,2-diol + NAD+ (R06783, EC 1.14.12.19). Catalysed by 3-phenylpropionate/trans-cinnamate dioxygenase ferredoxin reductase component: SL003B_0452, SL003B_2136, SL003B_3178, SL003B_4079, SL003B_4108.
trans-3-Hydroxycinnamate <=> trans-2,3-Dihydroxycinnamate. trans-3-Hydroxycinnamate + Oxygen + NADH + H+ <=> trans-2,3-Dihydroxycinnamate + H2O + NAD+ (R06787, EC 1.14.13.127). Catalysed by 3-(3-hydroxy-phenyl)propionate hydroxylase: SL003B_3055.
Biphenyl <=> cis-2,3-Dihydro-2,3-dihydroxybiphenyl. Biphenyl + Oxygen + NADH + H+ <=> cis-2,3-Dihydro-2,3-dihydroxybiphenyl + NAD+ (R05263, EC 1.14.12.18). Catalysed by biphenyl 2,3-dioxygenase subunit alpha: bphAa (SL003B_4095); biphenyl 2,3-dioxygenase subunit beta: bphAb (SL003B_4096); biphenyl 2,3-dioxygenase ferredoxin component: SL003B_4097.
Biphenyl <=> cis-2,3-Dihydro-2,3-dihydroxybiphenyl. Biphenyl + Oxygen + NADPH + H+ <=> cis-2,3-Dihydro-2,3-dihydroxybiphenyl + NADP+ (R05264, EC 1.14.12.18). Catalysed by biphenyl 2,3-dioxygenase subunit alpha: bphAa; biphenyl 2,3-dioxygenase subunit beta: bphAb; biphenyl 2,3-dioxygenase ferredoxin component: SL003B_4097.
cis-2,3-Dihydro-2,3-dihydroxybiphenyl <=> Biphenyl-2,3-diol. cis-2,3-Dihydro-2,3-dihydroxybiphenyl + NAD+ <=> Biphenyl-2,3-diol + NADH + H+ (R05239, EC 1.3.1.56). Catalysed by cis-2,3-dihydrobiphenyl-2,3-diol dehydrogenase: SL003B_4098.
4-Chlorobiphenyl <=> cis-2,3-Dihydro-2,3-dihydroxy-4'-chlorobiphenyl. 4-Chlorobiphenyl + Oxygen + NADH + H+ <=> cis-2,3-Dihydro-2,3-dihydroxy-4'-chlorobiphenyl + NAD+ (R05261, EC 1.14.12.18). Catalysed by biphenyl 2,3-dioxygenase subunit alpha: bphAa; biphenyl 2,3-dioxygenase subunit beta: bphAb; biphenyl 2,3-dioxygenase ferredoxin component: SL003B_4097.
4-Chlorobiphenyl <=> cis-2,3-Dihydro-2,3-dihydroxy-4'-chlorobiphenyl. 4-Chlorobiphenyl + Oxygen + NADPH + H+ <=> cis-2,3-Dihydro-2,3-dihydroxy-4'-chlorobiphenyl + NADP+ (R05262, EC 1.14.12.18). Catalysed by biphenyl 2,3-dioxygenase subunit alpha: bphAa; biphenyl 2,3-dioxygenase subunit beta: bphAb; biphenyl 2,3-dioxygenase ferredoxin component: SL003B_4097.
cis-2,3-Dihydro-2,3-dihydroxy-4'-chlorobiphenyl <=> 2,3-Dihydroxy-4'-chlorobiphenyl. cis-2,3-Dihydro-2,3-dihydroxy-4'-chlorobiphenyl + NAD+ <=> 2,3-Dihydroxy-4'-chlorobiphenyl + NADH + H+ (R05241, EC 1.3.1.56). Catalysed by cis-2,3-dihydrobiphenyl-2,3-diol dehydrogenase: SL003B_4098.
Acetate <=> Acetyl-CoA. ATP + Acetate + CoA <=> AMP + Diphosphate + Acetyl-CoA (R00235, EC 6.2.1.1). Catalysed by acetyl-CoA synthetase: SL003B_0087, SL003B_0169, acs (SL003B_0383), SL003B_1091, SL003B_3145.
Formate + Tetrahydrofolate <=> 10-Formyltetrahydrofolate. Tetrahydrofolate + Formate + ATP <=> ADP + Orthophosphate + 10-Formyltetrahydrofolate (R00943, EC 6.3.4.3). Catalysed by formate--tetrahydrofolate ligase: SL003B_2772.
10-Formyltetrahydrofolate <=> 5,10-Methenyltetrahydrofolate. 5,10-Methenyltetrahydrofolate + H2O <=> 10-Formyltetrahydrofolate + H+ (R01655, EC 3.5.4.9). Catalysed by methylenetetrahydrofolate dehydrogenase (NADP+) / methenyltetrahydrofolate cyclohydrolase: SL003B_2794.
5,10-Methenyltetrahydrofolate <=> 5,10-Methylenetetrahydrofolate. 5,10-Methylenetetrahydrofolate + NADP+ <=> 5,10-Methenyltetrahydrofolate + NADPH (R01220, EC 1.5.1.5). Catalysed by methylenetetrahydrofolate dehydrogenase (NADP+) / methenyltetrahydrofolate cyclohydrolase: SL003B_2794.
5,10-Methylenetetrahydrofolate <=> 5-Methyltetrahydrofolate. 5-Methyltetrahydrofolate + NAD+ <=> 5,10-Methylenetetrahydrofolate + NADH + H+ (R07168, EC 1.5.1.54). Catalysed by methylenetetrahydrofolate reductase (NADH): SL003B_1306, SL003B_2671, metF (SL003B_2776).
5-Aminopentanal <=> 5-Aminopentanoate. 5-Aminopentanal + NAD+ + H2O <=> 5-Aminopentanoate + NADH + H+ (R12215, EC 1.2.1.19). Catalysed by aminobutyraldehyde dehydrogenase: SL003B_3841.
2-Hydroxychromene-2-carboxylate <=> trans-o-Hydroxybenzylidenepyruvate. trans-o-Hydroxybenzylidenepyruvate <=> 2-Hydroxychromene-2-carboxylate (R05137, EC 5.99.1.4). Catalysed by 2-hydroxychromene-2-carboxylate isomerase: SL003B_4081, SL003B_4106.
trans-o-Hydroxybenzylidenepyruvate <=> Salicylaldehyde. Salicylaldehyde + Pyruvate <=> trans-o-Hydroxybenzylidenepyruvate + H2O (R05136, EC 4.1.2.45). Catalysed by trans-o-hydroxybenzylidenepyruvate hydratase-aldolase: SL003B_4082, SL003B_4105.
(2R)-3-Sulfolactate <=> 3-Sulfopyruvate. (2R)-3-Sulfolactate + NAD+ <=> 3-Sulfopyruvate + NADH + H+ (R07136, EC 1.1.1.37). Catalysed by malate dehydrogenase: mdh.
L-Aspartate <=> 4-Phospho-L-aspartate. ATP + L-Aspartate <=> ADP + 4-Phospho-L-aspartate (R00480, EC 2.7.2.4). Catalysed by aspartate kinase: SL003B_0473.
4-Phospho-L-aspartate <=> L-Aspartate 4-semialdehyde. L-Aspartate 4-semialdehyde + Orthophosphate + NADP+ <=> 4-Phospho-L-aspartate + NADPH + H+ (R02291, EC 1.2.1.11). Catalysed by aspartate-semialdehyde dehydrogenase: asd (SL003B_0363).
Trimethylamine <=> 2-(Methylthio)ethanesulfonate. Trimethylamine + Coenzyme M <=> 2-(Methylthio)ethanesulfonate + Dimethylamine (R09124, EC 2.1.1.250). Catalysed by trimethylamine---corrinoid protein Co-methyltransferase: SL003B_2785.
D-Galacturonate <=> D-Tagaturonate (R01983, EC 5.3.1.12). Catalysed by glucuronate isomerase: SL003B_2441.
3-Oxopropanoate <=> Acetyl-CoA. 3-Oxopropanoate + CoA + NAD+ <=> Acetyl-CoA + CO2 + NADH + H+ (R00705, EC 1.2.1.18, 1.2.1.27). Catalysed by malonate-semialdehyde dehydrogenase (acetylating) / methylmalonate-semialdehyde dehydrogenase: SL003B_2876.
3-Oxopropanoate <=> Acetyl-CoA. 3-Oxopropanoate + CoA + NADP+ <=> Acetyl-CoA + CO2 + NADPH + H+ (R00706, EC 1.2.1.18). Catalysed by malonate-semialdehyde dehydrogenase (acetylating) / methylmalonate-semialdehyde dehydrogenase: SL003B_2876.
Oxaloacetate <=> Phosphoenolpyruvate. ATP + Oxaloacetate <=> ADP + Phosphoenolpyruvate + CO2 (R00341, EC 4.1.1.49). Catalysed by phosphoenolpyruvate carboxykinase (ATP): SL003B_4208.
4,5-Dihydroxyphthalate <=> 3,4-Dihydroxybenzoate. 4,5-Dihydroxyphthalate <=> 3,4-Dihydroxybenzoate + CO2 (R01635, EC 4.1.1.55). Catalysed by 4,5-dihydroxyphthalate decarboxylase: SL003B_1108.
Methanol <=> Formaldehyde. Methanol + 2 Ferricytochrome cL <=> Formaldehyde + 2 Ferrocytochrome cL + 2 H+ (R01146, EC 1.1.2.10). Catalysed by lanthanide-dependent methanol dehydrogenase: SL003B_1016.
Thiosulfate <=> Sulfate. Thiosulfate + 5 H2O + 8 Ferricytochrome c <=> 2 Sulfate + 8 Ferrocytochrome c + 10 H+ (R10151). Catalysed by L-cysteine S-thiosulfotransferase: SL003B_2697; L-cysteine S-thiosulfotransferase: SL003B_2698; S-sulfosulfanyl-L-cysteine sulfohydrolase: SL003B_2699; sulfane dehydrogenase subunit SoxC: SL003B_2700; sulfur-oxidizing protein SoxY: soxZ (SL003B_1010), SL003B_1324, SL003B_2695; sulfur-oxidizing protein SoxZ: soxZ (SL003B_2696); S-disulfanyl-L-cysteine oxidoreductase SoxD: SL003B_2701.
Hydrogen sulfide <=> Sulfur. Hydrogen sulfide + 2 Ferricytochrome c <=> Sulfur + 2 Ferrocytochrome c + 2 H+ (R09499, EC 1.8.2.3). Catalysed by sulfide dehydrogenase [flavocytochrome c] flavoprotein chain: SL003B_2703.
Acetaldehyde <=> Acetate. Acetaldehyde + NAD+ + H2O <=> Acetate + NADH + H+ (R00710, EC 1.2.1.3). Catalysed by aldehyde dehydrogenase (NAD+): SL003B_3527.
Glycolate <=> Glyoxylate. Glycolate + NADP+ <=> Glyoxylate + NADPH + H+ (R00465, EC 1.1.1.79). Catalysed by glyoxylate/hydroxypyruvate reductase: SL003B_0973; glyoxylate/succinic semialdehyde reductase: SL003B_2452.
Glycolate <=> Glyoxylate. Glycolate + Oxygen <=> Glyoxylate + Hydrogen peroxide (R00475, EC 1.1.3.15). Catalysed by glycolate dehydrogenase FAD-linked subunit: SL003B_3477; glycolate dehydrogenase FAD-binding subunit: SL003B_3476; glycolate dehydrogenase iron-sulfur subunit: SL003B_3474.
Glycolate <=> Glyoxylate. Glycolate + Acceptor <=> Glyoxylate + Reduced acceptor (R00476, EC 1.1.99.14). Catalysed by glycolate dehydrogenase FAD-linked subunit: SL003B_3477; glycolate dehydrogenase FAD-binding subunit: SL003B_3476; glycolate dehydrogenase iron-sulfur subunit: SL003B_3474.
Glycolate <=> Glyoxylate. Glycolate + NAD+ <=> Glyoxylate + NADH + H+ (R00717, EC 1.1.1.26). Catalysed by glyoxylate reductase: SL003B_0066.
Fumarate + Acetoacetate <=> 4-Fumarylacetoacetate. Acetoacetate + Fumarate <=> 4-Fumarylacetoacetate + H2O (R01364, EC 3.7.1.2). Catalysed by fumarylacetoacetate (FAA) hydrolase: SL003B_3061.
(S)-Malate <=> Glyoxylate. (S)-Malate + CoA <=> Acetyl-CoA + H2O + Glyoxylate (R00472, EC 2.3.3.9). Catalysed by malate synthase: SL003B_3006.
Pyruvate <=> Phosphoenolpyruvate. ATP + Pyruvate <=> ADP + Phosphoenolpyruvate (R00200, EC 2.7.1.40). Catalysed by pyruvate kinase: pyk (SL003B_0863).
Phosphonoacetaldehyde <=> Acetaldehyde. Phosphonoacetaldehyde + H2O <=> Acetaldehyde + Orthophosphate (R00747, EC 3.11.1.1). Catalysed by phosphonoacetaldehyde hydrolase: phnX (SL003B_3090).
Pyruvate <=> Acetyl-CoA. Pyruvate + CoA + NAD+ <=> Acetyl-CoA + CO2 + NADH + H+ (R00209, EC 1.2.1.104). Catalysed by pyruvate dehydrogenase E1 component subunit alpha: SL003B_2321; pyruvate dehydrogenase E1 component subunit beta: SL003B_2320; pyruvate dehydrogenase E1 component: SL003B_4089; dihydrolipoyl dehydrogenase: SL003B_2318, SL003B_4229; pyruvate dehydrogenase E2 component (dihydrolipoyllysine-residue acetyltransferase): SL003B_1038, SL003B_1093, pdhB (SL003B_2319).
Pyruvate + Succinate semialdehyde <=> 2,4-Dihydroxyhept-2-enedioate. Succinate semialdehyde + Pyruvate <=> 2,4-Dihydroxyhept-2-enedioate (R01647, EC 4.1.2.52). Catalysed by 4-hydroxy-2-oxoheptanedioate aldolase: SL003B_1584.
Succinate semialdehyde <=> Succinate. Succinate semialdehyde + NAD+ + H2O <=> Succinate + NADH + H+ (R00713, EC 1.2.1.16). Catalysed by succinate-semialdehyde dehydrogenase / glutarate-semialdehyde dehydrogenase: gabD1, SL003B_1037, SL003B_2799.
Succinate semialdehyde <=> Succinate. Succinate semialdehyde + NADP+ + H2O <=> Succinate + NADPH + H+ (R00714, EC 1.2.1.16, 1.2.1.79). Catalysed by succinate-semialdehyde dehydrogenase / glutarate-semialdehyde dehydrogenase: gabD1, SL003B_1037, SL003B_2799.
(S)-3-Hydroxybutanoyl-CoA <=> Acetoacetyl-CoA. (S)-3-Hydroxybutanoyl-CoA + NADP+ <=> Acetoacetyl-CoA + NADPH + H+ (R01976, EC 1.1.1.157). Catalysed by 3-hydroxybutyryl-CoA dehydrogenase: SL003B_0118.
4-Methylcatechol <=> 3-Methyl-cis,cis-hexadienedioate. 4-Methylcatechol + Oxygen <=> 3-Methyl-cis,cis-hexadienedioate (R05299, EC 1.13.11.1). Catalysed by catechol 1,2-dioxygenase: SL003B_3188.
Adipyl-CoA <=> 5-Carboxy-2-pentenoyl-CoA. Adipyl-CoA + FAD <=> 5-Carboxy-2-pentenoyl-CoA + FADH2 (R06943, EC 1.3.99.-). Catalysed by acyl-CoA dehydrogenase: SL003B_3801.
L-Glutamate <=> L-Glutamine. 2 L-Glutamate + NADP+ <=> L-Glutamine + 2-Oxoglutarate + NADPH + H+ (R00114, EC 1.4.1.13). Catalysed by glutamate synthase (NADPH) large chain: gltB; glutamate synthase (NADPH) small chain: SL003B_0847.
L-Glutamate <=> 2-Oxoglutarate. L-Glutamate + NAD+ + H2O <=> 2-Oxoglutarate + Ammonia + NADH + H+ (R00243, EC 1.4.1.2, 1.4.1.3). Catalysed by glutamate dehydrogenase (NAD(P)+): SL003B_1085; glutamate dehydrogenase: SL003B_0150.
2-Oxoglutarate <=> Succinyl-CoA. 2-Oxoglutarate + CoA + NAD+ <=> Succinyl-CoA + CO2 + NADH + H+ (R08549, EC 1.2.1.105). Catalysed by 2-oxoglutarate dehydrogenase E1 component: sucA (SL003B_4231); dihydrolipoyl dehydrogenase: SL003B_2318, SL003B_4229; 2-oxoglutarate dehydrogenase E2 component (dihydrolipoamide succinyltransferase): sucB (SL003B_4230).
4-Aminobutanoate <=> Succinate semialdehyde. 4-Aminobutanoate + 2-Oxoglutarate <=> Succinate semialdehyde + L-Glutamate (R01648, EC 2.6.1.19). Catalysed by 4-aminobutyrate aminotransferase / (S)-3-amino-2-methylpropionate transaminase / 5-aminovalerate transaminase: SL003B_0718.
4-Aminobutanoate <=> Succinate semialdehyde. 4-Aminobutanoate + Pyruvate <=> Succinate semialdehyde + L-Alanine (R10178, EC 2.6.1.96). Catalysed by 4-aminobutyrate---pyruvate transaminase: SL003B_3287.
L-Glutamate <=> L-Glutamyl-tRNA(Glu). tRNA(Glu) + L-Glutamate + ATP <=> L-Glutamyl-tRNA(Glu) + Diphosphate + AMP (R05578, EC 6.1.1.17). Catalysed by glutamyl-tRNA synthetase: gltX (SL003B_2108), SL003B_2747.
5-Aminolevulinate <=> Porphobilinogen. 2 5-Aminolevulinate <=> Porphobilinogen + 2 H2O (R00036, EC 4.2.1.24). Catalysed by porphobilinogen synthase: hemB (SL003B_1908).
Porphobilinogen <=> Hydroxymethylbilane. 4 Porphobilinogen + H2O <=> Hydroxymethylbilane + 4 Ammonia (R00084, EC 2.5.1.61). Catalysed by hydroxymethylbilane synthase: hemC (SL003B_0375).
Hydroxymethylbilane <=> Uroporphyrinogen III. Hydroxymethylbilane <=> Uroporphyrinogen III + H2O (R03165, EC 4.2.1.75). Catalysed by uroporphyrinogen-III synthase: SL003B_0376.
Uroporphyrinogen III <=> Precorrin 2. 2 S-Adenosyl-L-methionine + Uroporphyrinogen III <=> 2 S-Adenosyl-L-homocysteine + Precorrin 2 (R03194, EC 2.1.1.107). Catalysed by uroporphyrin-III C-methyltransferase / precorrin-2 dehydrogenase / sirohydrochlorin ferrochelatase: cysG (SL003B_3534); uroporphyrin-III C-methyltransferase: SL003B_0575, cobA (SL003B_3906).
Precorrin 2 <=> Sirohydrochlorin. Precorrin 2 + NAD+ <=> Sirohydrochlorin + NADH + H+ (R03947, EC 1.3.1.76). Catalysed by uroporphyrin-III C-methyltransferase / precorrin-2 dehydrogenase / sirohydrochlorin ferrochelatase: cysG.
Isocitrate <=> 2-Oxoglutarate. Isocitrate + NAD+ <=> 2-Oxoglutarate + CO2 + NADH + H+ (R00709, EC 1.1.1.41). Catalysed by isocitrate dehydrogenase (NAD+): SL003B_0542.
3-Phospho-D-glycerate <=> 3-Phosphonooxypyruvate. 3-Phospho-D-glycerate + NAD+ <=> 3-Phosphonooxypyruvate + NADH + H+ (R01513, EC 1.1.1.95). Catalysed by D-3-phosphoglycerate dehydrogenase / 2-oxoglutarate reductase: SL003B_0545, SL003B_0932, SL003B_1403.
Glycerone phosphate <=> Methylglyoxal. Glycerone phosphate <=> Methylglyoxal + Orthophosphate (R01016, EC 4.2.3.3). Catalysed by methylglyoxal synthase: mgsA (SL003B_3697).
D-Ribose 5-phosphate <=> 5-Phospho-alpha-D-ribose 1-diphosphate. ATP + D-Ribose 5-phosphate <=> AMP + 5-Phospho-alpha-D-ribose 1-diphosphate (R01049, EC 2.7.6.1). Catalysed by ribose-phosphate pyrophosphokinase: SL003B_1095, SL003B_1191.
D-Lysine <=> 6-Amino-2-oxohexanoate. D-Lysine + 2-Oxo acid <=> 6-Amino-2-oxohexanoate + D-Amino acid (R02851, EC 2.6.1.21). Catalysed by D-alanine transaminase: SL003B_2300.
L-Serine <=> O-Acetyl-L-serine. L-Serine + Acetyl-CoA <=> O-Acetyl-L-serine + CoA (R00586, EC 2.3.1.30). Catalysed by serine O-acetyltransferase: cysE (SL003B_1629).
Hydrogen sulfide + O-Acetyl-L-serine <=> Acetate + L-Cysteine. O-Acetyl-L-serine + Hydrogen sulfide <=> L-Cysteine + Acetate (R00897, EC 2.5.1.47). Catalysed by cysteine synthase: cysK1 (SL003B_0045), SL003B_2014.
L-Serine <=> 5,10-Methylenetetrahydromethanopterin. L-Serine + 5,6,7,8-Tetrahydromethanopterin <=> 5,10-Methylenetetrahydromethanopterin + Glycine + H2O (R09099, EC 2.1.2.1). Catalysed by glycine hydroxymethyltransferase: glyA-3, glyA.
2-Phospho-D-glycerate <=> 3-Phospho-D-glycerate (R01518, EC 5.4.2.11). Catalysed by 2,3-bisphosphoglycerate-dependent phosphoglycerate mutase: SL003B_4296.
alpha-D-Glucose 6-phosphate <=> beta-D-Fructose 6-phosphate (R02740, EC 5.3.1.9). Catalysed by glucose-6-phosphate isomerase: pgi.
Homogentisate <=> 4-Maleylacetoacetate. Homogentisate + Oxygen <=> 4-Maleylacetoacetate (R02519, EC 1.13.11.5). Catalysed by homogentisate 1,2-dioxygenase: SL003B_3062.
4-Maleylacetoacetate <=> 4-Fumarylacetoacetate (R03181, EC 5.2.1.2). Catalysed by maleylacetoacetate isomerase: maiA (SL003B_4090), SL003B_4164.
Benzene-1,2,4-triol <=> 2-Maleylacetate. Benzene-1,2,4-triol + Oxygen <=> 2-Maleylacetate (R03891, EC 1.13.11.37). Catalysed by hydroxyquinol 1,2-dioxygenase: SL003B_1105, SL003B_2470.
Benzene-1,2,4-triol <=> 3-Hydroxy-cis,cis-muconate. Benzene-1,2,4-triol + Oxygen <=> 3-Hydroxy-cis,cis-muconate (R04061, EC 1.13.11.37). Catalysed by hydroxyquinol 1,2-dioxygenase: SL003B_1105, SL003B_2470.
2,5-Dihydroxybenzoate <=> Maleylpyruvate. 2,5-Dihydroxybenzoate + Oxygen <=> Maleylpyruvate (R02656, EC 1.13.11.4). Catalysed by gentisate 1,2-dioxygenase: SL003B_4083, SL003B_4104.
3-Fumarylpyruvate <=> Fumarate + Pyruvate. 3-Fumarylpyruvate + H2O <=> Fumarate + Pyruvate (R01085, EC 3.7.1.20). Catalysed by fumarylpyruvate hydrolase: SL003B_3823, SL003B_4091, SL003B_p0023.
4-Hydroxybenzoate <=> Phenol. 4-Hydroxybenzoate <=> Phenol + CO2 (R01238, EC 4.1.1.61). Catalysed by flavin prenyltransferase: SL003B_0558.
Phenol <=> Catechol. Phenol + Oxygen + NADPH + H+ <=> Catechol + NADP+ + H2O (R00815, EC 1.14.13.7). Catalysed by phenol 2-monooxygenase (NADPH): SL003B_1806.
3,4-Dihydroxybenzoate <=> 3-Carboxy-cis,cis-muconate. 3,4-Dihydroxybenzoate + Oxygen <=> 3-Carboxy-cis,cis-muconate (R01631, EC 1.13.11.3). Catalysed by protocatechuate 3,4-dioxygenase, alpha subunit: pcaG (SL003B_2717); protocatechuate 3,4-dioxygenase, beta subunit: pcaH (SL003B_2716).
Formate <=> CO2. Formate + NAD+ <=> H+ + CO2 + NADH (R00519, EC 1.17.1.9). Catalysed by formate dehydrogenase major subunit: fdnG (SL003B_1278), SL003B_1279, fdsA (SL003B_2129); formate dehydrogenase iron-sulfur subunit: fdxH (SL003B_1280), fdsB (SL003B_2128); formate dehydrogenase subunit delta: fdsD (SL003B_2130); formate dehydrogenase subunit gamma: SL003B_1281, SL003B_2127.
4-Hydroxybenzoate <=> 3,4-Dihydroxybenzoate. 4-Hydroxybenzoate + Oxygen + NADPH + H+ <=> 3,4-Dihydroxybenzoate + NADP+ + H2O (R01298, EC 1.14.13.2). Catalysed by p-hydroxybenzoate 3-monooxygenase: SL003B_2722, SL003B_3140.
2,3-Dihydroxytoluene <=> 2-Hydroxy-6-keto-2,4-heptadienoate. 2,3-Dihydroxytoluene + Oxygen <=> 2-Hydroxy-6-keto-2,4-heptadienoate (R04089, EC 1.13.11.2). Catalysed by catechol 2,3-dioxygenase: SL003B_4080, SL003B_4107.
Methylamine <=> Formaldehyde. Methylamine + H2O + 2 Amicyanin <=> Formaldehyde + Ammonia + 2 Reduced amicyanin + 2 H+ (R00606, EC 1.4.9.1). Catalysed by quinohemoprotein amine dehydrogenase: SL003B_2489.
Formaldehyde <=> S-(Hydroxymethyl)glutathione. Glutathione + Formaldehyde <=> S-(Hydroxymethyl)glutathione (R06982, EC 4.4.1.22). Catalysed by S-(hydroxymethyl)glutathione synthase: SL003B_0765.
S-(Hydroxymethyl)glutathione <=> S-Formylglutathione. S-(Hydroxymethyl)glutathione + NAD+ <=> S-Formylglutathione + NADH + H+ (R06983, EC 1.1.1.284). Catalysed by S-(hydroxymethyl)glutathione dehydrogenase / alcohol dehydrogenase: SL003B_1013.
S-Formylglutathione <=> Formate. S-Formylglutathione + H2O <=> Formate + Glutathione (R00527, EC 3.1.2.12). Catalysed by S-formylglutathione hydrolase: SL003B_1015.
3-Cresol <=> 2,3-Dihydroxytoluene. 3-Cresol + Oxygen + NADPH + H+ <=> 2,3-Dihydroxytoluene + NADP+ + H2O (R03566, EC 1.14.13.7). Catalysed by phenol 2-monooxygenase (NADPH): SL003B_1806.
L-Aspartate 4-semialdehyde <=> (2S,4S)-4-Hydroxy-2,3,4,5-tetrahydrodipicolinate. L-Aspartate 4-semialdehyde + Pyruvate <=> (2S,4S)-4-Hydroxy-2,3,4,5-tetrahydrodipicolinate + H2O (R10147, EC 4.3.3.7). Catalysed by 4-hydroxy-tetrahydrodipicolinate synthase: SL003B_1864, SL003B_1888, SL003B_2342, dapA (SL003B_3157).
5-Hydroxyectoine <=> (2S,3S)-2-Acetamido-3-hydroxy-4-aminobutyrate. 5-Hydroxyectoine + H2O <=> (2S,3S)-2-Acetamido-3-hydroxy-4-aminobutyrate (R13638, EC 3.5.4.44). Catalysed by ectoine hydrolase: SL003B_2647.
2-Oxohept-3-enedioate <=> 2,4-Dihydroxyhept-2-enedioate. 2-Oxohept-3-enedioate + H2O <=> 2,4-Dihydroxyhept-2-enedioate (R04132, EC 4.2.1.-). Catalysed by 2-oxo-hept-3-ene-1,7-dioate hydratase: SL003B_1975.
3-Hydroxypimeloyl-CoA <=> 3-Oxopimeloyl-CoA. 3-Hydroxypimeloyl-CoA + NAD+ <=> 3-Oxopimeloyl-CoA + NADH + H+ (R05305, EC 1.1.1.35). Catalysed by 3-hydroxyacyl-CoA dehydrogenase / enoyl-CoA hydratase / 3-hydroxybutyryl-CoA epimerase: SL003B_2514, fadB; 3-hydroxyacyl-CoA dehydrogenase: SL003B_3161.

The pathway described above: Microbial metabolism in diverse environments - Polymorphum gilvum
KEGG pathway pgv01120
